A KEGG organism pathway
Organism: Leptolyngbya sp. 7M (Prokaryotes > Bacteria > Cyanobacteriota > Leptolyngbya)
Derived from the reference map by orthology, which does not show that the pathway is active here.
Only part of this genome's gene assignments is listed here.

Reaction sequence 1 (genes listed for only part of it)
(1) D-Glyceraldehyde 3-phosphate + Pyruvate <=> 1-Deoxy-D-xylulose 5-phosphate. Pyruvate + D-Glyceraldehyde 3-phosphate <=> 1-Deoxy-D-xylulose 5-phosphate + CO2 (R05636, EC 2.2.1.7). Catalysed by 1-deoxy-D-xylulose-5-phosphate synthase: dxs (JVX88_05955).
(2) 1-Deoxy-D-xylulose 5-phosphate => 2-C-Methyl-D-erythritol 4-phosphate. Reaction R05688.
(3) 2-C-Methyl-D-erythritol 4-phosphate => 4-(Cytidine 5'-diphospho)-2-C-methyl-D-erythritol. 2-C-Methyl-D-erythritol 4-phosphate + CTP <=> 4-(Cytidine 5'-diphospho)-2-C-methyl-D-erythritol + Diphosphate (R05633, EC 2.7.7.60). Catalysed by 2-C-methyl-D-erythritol 4-phosphate cytidylyltransferase: JVX88_36285.
(4) 4-(Cytidine 5'-diphospho)-2-C-methyl-D-erythritol => 2-Phospho-4-(cytidine 5'-diphospho)-2-C-methyl-D-erythritol. 4-(Cytidine 5'-diphospho)-2-C-methyl-D-erythritol + ATP <=> 2-Phospho-4-(cytidine 5'-diphospho)-2-C-methyl-D-erythritol + ADP (R05634, EC 2.7.1.148). Catalysed by 4-diphosphocytidyl-2-C-methyl-D-erythritol kinase: ispE (JVX88_07645).
(5) 2-Phospho-4-(cytidine 5'-diphospho)-2-C-methyl-D-erythritol => 2-C-Methyl-D-erythritol 2,4-cyclodiphosphate. 2-Phospho-4-(cytidine 5'-diphospho)-2-C-methyl-D-erythritol <=> 2-C-Methyl-D-erythritol 2,4-cyclodiphosphate + CMP (R05637, EC 4.6.1.12). Catalysed by 2-C-methyl-D-erythritol 2,4-cyclodiphosphate synthase: ispF (JVX88_02710).
(6) 2-C-Methyl-D-erythritol 2,4-cyclodiphosphate => 1-Hydroxy-2-methyl-2-butenyl 4-diphosphate. 2-C-Methyl-D-erythritol 2,4-cyclodiphosphate + 2 Reduced ferredoxin <=> 1-Hydroxy-2-methyl-2-butenyl 4-diphosphate + H2O + 2 Oxidized ferredoxin (R08689, EC 1.17.7.1). Catalysed by (E)-4-hydroxy-3-methylbut-2-enyl-diphosphate synthase: ispG (JVX88_08705). Alternatively: 1-Hydroxy-2-methyl-2-butenyl 4-diphosphate + H2O + Oxidized flavodoxin <=> 2-C-Methyl-D-erythritol 2,4-cyclodiphosphate + Reduced flavodoxin (R10859, EC 1.17.7.3). Catalysed by (E)-4-hydroxy-3-methylbut-2-enyl-diphosphate synthase: ispG.
(7) 1-Hydroxy-2-methyl-2-butenyl 4-diphosphate => Isopentenyl diphosphate. 1-Hydroxy-2-methyl-2-butenyl 4-diphosphate + 2 Reduced ferredoxin + 2 H+ <=> Isopentenyl diphosphate + 2 Oxidized ferredoxin + H2O (R05884, EC 1.17.7.4). Catalysed by 4-hydroxy-3-methylbut-2-en-1-yl diphosphate reductase: ispH (JVX88_11110).
(8) Isopentenyl diphosphate <=> Dimethylallyl diphosphate (R01123, EC 5.3.3.2). Catalysed by isopentenyl-diphosphate Delta-isomerase: fni (JVX88_28190).

Reaction sequence 2
(1) Dimethylallyl diphosphate + Isopentenyl diphosphate => Geranyl diphosphate. Dimethylallyl diphosphate + Isopentenyl diphosphate <=> Diphosphate + Geranyl diphosphate (R01658, EC 2.5.1.1). Catalysed by geranylgeranyl diphosphate synthase, type II: JVX88_32455.
(2) Geranyl diphosphate + Isopentenyl diphosphate => trans,trans-Farnesyl diphosphate. Geranyl diphosphate + Isopentenyl diphosphate <=> Diphosphate + trans,trans-Farnesyl diphosphate (R02003, EC 2.5.1.10). Catalysed by geranylgeranyl diphosphate synthase, type II: JVX88_32455.
(3) trans,trans-Farnesyl diphosphate + Isopentenyl diphosphate => Geranylgeranyl diphosphate. trans,trans-Farnesyl diphosphate + Isopentenyl diphosphate <=> Diphosphate + Geranylgeranyl diphosphate (R02061, EC 2.5.1.29). Catalysed by geranylgeranyl diphosphate synthase, type II: JVX88_32455.

Further reactions
1-Hydroxy-2-methyl-2-butenyl 4-diphosphate => Dimethylallyl diphosphate. Dimethylallyl diphosphate + 2 Oxidized ferredoxin + H2O <=> 1-Hydroxy-2-methyl-2-butenyl 4-diphosphate + 2 Reduced ferredoxin + 2 H+ (R08210, EC 1.17.7.4). Catalysed by 4-hydroxy-3-methylbut-2-en-1-yl diphosphate reductase: ispH.
Geranyl diphosphate => all-trans-Nonaprenyl diphosphate. Geranyl diphosphate + 7 Isopentenyl diphosphate <=> all-trans-Nonaprenyl diphosphate + 7 Diphosphate (R09250, EC 2.5.1.84). Catalysed by all-trans-nonaprenyl-diphosphate synthase: sds (JVX88_13365).
Geranylgeranyl diphosphate => all-trans-Nonaprenyl diphosphate. Geranylgeranyl diphosphate + 5 Isopentenyl diphosphate <=> all-trans-Nonaprenyl diphosphate + 5 Diphosphate (R09251, EC 2.5.1.85). Catalysed by all-trans-nonaprenyl-diphosphate synthase: sds.

The pathway described above: Terpenoid backbone biosynthesis - Leptolyngbya sp. 7M
KEGG pathway lept00900
Class: Metabolism > Metabolism of terpenoids and polyketides

Modules complete in this genome
C10-C20 isoprenoid biosynthesis, bacteria (M00364)
C5 isoprenoid biosynthesis, non-mevalonate pathway (M00096)
